A KEGG organism pathway
Organism: Rhodopirellula baltica (Prokaryotes > Bacteria > Planctomycetota > Rhodopirellula)
Genes are placed on KEGG's reference pathway by orthology. The organism may not use every step.

[Reactions]
  2-Hydroxymuconate <=> gamma-Oxalocrotonate (R03966, EC 5.3.2.6). Catalysed by 4-oxalocrotonate tautomerase: RB11506.
  2-Hydroxy-5-methyl-cis,cis-muconate <=> 2-Oxo-5-methyl-cis-muconate (R05389, EC 5.3.2.6). Catalysed by 4-oxalocrotonate tautomerase: RB11506.
  3,4-Dihydroxybenzoate => 3-Carboxy-cis,cis-muconate. 3,4-Dihydroxybenzoate + Oxygen <=> 3-Carboxy-cis,cis-muconate (R01631, EC 1.13.11.3). Catalysed by protocatechuate 3,4-dioxygenase, beta subunit: pcxB (RB7678).
  2-Carboxy-2,5-dihydro-5-oxofuran-2-acetate => 2-Oxo-2,3-dihydrofuran-5-acetate. 2-Carboxy-2,5-dihydro-5-oxofuran-2-acetate <=> 2-Oxo-2,3-dihydrofuran-5-acetate + CO2 (R03470, EC 4.1.1.44). Catalysed by 4-carboxymuconolactone decarboxylase: RB7019.
  Phenol => 4-Hydroxybenzoate. 4-Hydroxybenzoate <=> Phenol + CO2 (R01238, EC 4.1.1.61). Catalysed by flavin prenyltransferase: ubiX (RB2750).
  epsilon-Caprolactone => 6-Hydroxyhexanoic acid. epsilon-Caprolactone + H2O <=> 6-Hydroxyhexanoic acid (R03751, EC 3.1.1.17). Catalysed by gluconolactonase: RB1022, gnl (RB12740), RB3234, gnl (RB5577).
  Adipate semialdehyde => Adipate. Adipate semialdehyde + NADP+ + H2O <=> Adipate + NADPH + H+ (R05099, EC 1.2.1.4). Catalysed by NADP-dependent aldehyde dehydrogenase: RB1887.

Name of this pathway: Degradation of aromatic compounds - Rhodopirellula baltica
KEGG pathway rba01220
Class: Pathway map
